Methane metabolism - Synechocystis sp. PCC 6714
KEGG pathway syj00680
Organism: Synechocystis sp. PCC 6714 (Prokaryotes > Bacteria > Cyanobacteriota > Synechocystis)
The steps and any description are KEGG's general ones. This genome's genes are matched to them by orthology.
Class: Metabolism > Energy metabolism

Formaldehyde assimilation, xylulose monophosphate pathway (module M00344, partly present):
Step 1: Formaldehyde => Glycerone. Reaction R01440. No gene is listed for this step.
Step 2: Glycerone => Glycerone phosphate. Reaction R01011. No gene is listed for this step.
Step 3: Glycerone phosphate <=> D-Fructose 1,6-bisphosphate. D-Fructose 1,6-bisphosphate <=> Glycerone phosphate + D-Glyceraldehyde 3-phosphate (R01068, EC 4.1.2.13). Catalysed by fructose-bisphosphate aldolase, class I: fda (D082_20570); fructose-bisphosphate aldolase, class II: fbaA (D082_05840).
Step 4: D-Fructose 1,6-bisphosphate => D-Fructose 6-phosphate. D-Fructose 1,6-bisphosphate + H2O <=> D-Fructose 6-phosphate + Orthophosphate (R00762, EC 3.1.3.11). Catalysed by fructose-1,6-bisphosphatase I: fbpII (D082_32800); fructose-1,6-bisphosphatase II / sedoheptulose-1,7-bisphosphatase: fbpI (D082_10870).

Further reactions:
* Glycine => L-Serine. 5,10-Methylenetetrahydrofolate + Glycine + H2O <=> Tetrahydrofolate + L-Serine (R00945, EC 2.1.2.1). Catalysed by glycine hydroxymethyltransferase: glyA (D082_34300).
* 2-Phospho-D-glycerate <=> Phosphoenolpyruvate. 2-Phospho-D-glycerate <=> Phosphoenolpyruvate + H2O (R00658, EC 4.2.1.11). Catalysed by enolase 1/2/3: eno (D082_15840).
* Phosphoenolpyruvate => Oxaloacetate. Orthophosphate + Oxaloacetate <=> H2O + Phosphoenolpyruvate + CO2 (R00345, EC 4.1.1.31). Catalysed by phosphoenolpyruvate carboxylase: ppc (D082_16940).
* Oxaloacetate => (S)-Malate. (S)-Malate + NAD+ <=> Oxaloacetate + NADH + H+ (R00342, EC 1.1.1.37). Catalysed by malate dehydrogenase: citH (D082_19660).
* Acetate <=> Acetyl phosphate. ATP + Acetate <=> ADP + Acetyl phosphate (R00315, EC 2.7.2.1). Catalysed by acetate kinase: ackA (D082_15630).
* Acetyl phosphate <=> Acetyl-CoA. Acetyl-CoA + Orthophosphate <=> CoA + Acetyl phosphate (R00230, EC 2.3.1.8). Catalysed by phosphate acetyltransferase: pta (D082_10980).
* Acetate <=> Acetyl-CoA. ATP + Acetate + CoA <=> AMP + Diphosphate + Acetyl-CoA (R00235, EC 6.2.1.1). Catalysed by acetyl-CoA synthetase: acs (D082_16520).
* 5-Amino-6-(1-D-ribitylamino)uracil => 5-Amino-5-(4-hydroxybenzyl)-6-(D-ribitylimino)-5,6-dihydrouracil. 5-Amino-6-(1-D-ribitylamino)uracil + L-Tyrosine + S-Adenosyl-L-methionine <=> 5-Amino-5-(4-hydroxybenzyl)-6-(D-ribitylimino)-5,6-dihydrouracil + Iminoglycine + L-Methionine + 5'-Deoxyadenosine (R12161, EC 2.5.1.147). Catalysed by 5-amino-6-(D-ribitylamino)uracil---L-tyrosine 4-hydroxyphenyl transferase: D082_03150.
* 5-Amino-5-(4-hydroxybenzyl)-6-(D-ribitylimino)-5,6-dihydrouracil => 7,8-Didemethyl-8-hydroxy-5-deazariboflavin. 5-Amino-5-(4-hydroxybenzyl)-6-(D-ribitylimino)-5,6-dihydrouracil + S-Adenosyl-L-methionine <=> 7,8-Didemethyl-8-hydroxy-5-deazariboflavin + Ammonia + L-Methionine + 5'-Deoxyadenosine (R12162, EC 4.3.1.32). Catalysed by 7,8-didemethyl-8-hydroxy-5-deazariboflavin synthase: D082_08030.
* (2R)-O-Phospho-3-sulfolactate => (2R)-3-Sulfolactate. (2R)-O-Phospho-3-sulfolactate + H2O <=> (2R)-3-Sulfolactate + Orthophosphate (R05789, EC 3.1.3.71). Catalysed by 2-phosphosulfolactate phosphatase: comB (D082_32420).
* (2R)-3-Sulfolactate => 3-Sulfopyruvate. (2R)-3-Sulfolactate + NAD+ <=> 3-Sulfopyruvate + NADH + H+ (R07136, EC 1.1.1.37). Catalysed by malate dehydrogenase: citH.
* D-Fructose 6-phosphate => D-Fructose 1,6-bisphosphate. ATP + D-Fructose 6-phosphate <=> ADP + D-Fructose 1,6-bisphosphate (R00756, EC 2.7.1.11). Catalysed by ATP-dependent phosphofructokinase / diphosphate-dependent phosphofructokinase: pfkA (D082_16980), pfkA (D082_24860).
* 3-Phospho-D-glycerate => 3-Phosphonooxypyruvate. 3-Phospho-D-glycerate + NAD+ <=> 3-Phosphonooxypyruvate + NADH + H+ (R01513, EC 1.1.1.95). Catalysed by D-3-phosphoglycerate dehydrogenase / 2-oxoglutarate reductase: serA (D082_14470).
* L-Serine => 5,10-Methylenetetrahydromethanopterin. L-Serine + 5,6,7,8-Tetrahydromethanopterin <=> 5,10-Methylenetetrahydromethanopterin + Glycine + H2O (R09099, EC 2.1.2.1). Catalysed by glycine hydroxymethyltransferase: glyA.
* 2-Phospho-D-glycerate <=> 3-Phospho-D-glycerate (R01518, EC 5.4.2.12). Catalysed by 2,3-bisphosphoglycerate-independent phosphoglycerate mutase: yibO (D082_29900).
* Pyruvate => Phosphoenolpyruvate. ATP + Pyruvate + H2O <=> AMP + Phosphoenolpyruvate + Orthophosphate (R00199, EC 2.7.9.2). Catalysed by pyruvate, water dikinase: ppsA (D082_14210).
